A KEGG organism pathway
Organism: Agrobacterium vaccinii (Prokaryotes > Bacteria > Alphaproteobacteria > Agrobacterium) (part 2 of 2)
Projected from a reference pathway through KEGG orthologs, so not all of it need apply to this organism.

Reaction sequence 12:
Step 6: 5-Amino-6-(1-D-ribitylamino)uracil + L-3,4-Dihydroxybutan-2-one 4-phosphate => 6,7-Dimethyl-8-(D-ribityl)lumazine. 5-Amino-6-(1-D-ribitylamino)uracil + L-3,4-Dihydroxybutan-2-one 4-phosphate <=> 6,7-Dimethyl-8-(D-ribityl)lumazine + 2 H2O + Orthophosphate (R04457, EC 2.5.1.78). Catalysed by 6,7-dimethyl-8-ribityllumazine synthase: HRR99_08845.
Step 7: 6,7-Dimethyl-8-(D-ribityl)lumazine => Riboflavin. 2 6,7-Dimethyl-8-(D-ribityl)lumazine <=> Riboflavin + 5-Amino-6-(1-D-ribitylamino)uracil (R00066, EC 2.5.1.9). Catalysed by riboflavin synthase: HRR99_08850.
Step 8: Riboflavin => FMN. ATP + Riboflavin <=> ADP + FMN (R00549, EC 2.7.1.26). Catalysed by riboflavin kinase / FMN adenylyltransferase: HRR99_02275.
Step 9: FMN => FAD. ATP + FMN <=> Diphosphate + FAD (R00161, EC 2.7.7.2). Catalysed by riboflavin kinase / FMN adenylyltransferase: HRR99_02275.

Reaction sequence 13 (genes listed for only part of it):
Step 1: Malonyl-[acyl-carrier protein] => Malonyl-[acp] methyl ester. Reaction R09543. No gene is listed for this step.
Step 2: Malonyl-[acp] methyl ester => 3-Ketoglutaryl-[acp] methyl ester. Malonyl-[acp] methyl ester + Malonyl-[acyl-carrier protein] <=> 3-Ketoglutaryl-[acp] methyl ester + CO2 + Acyl-carrier protein (R10115, EC 2.3.1.179, 2.3.1.41). Catalysed by 3-oxoacyl-[acyl-carrier-protein] synthase I: fabB (HRR99_00455); 3-oxoacyl-[acyl-carrier-protein] synthase II: fabF (HRR99_04910), HRR99_06690, HRR99_06695.
Step 3: 3-Ketoglutaryl-[acp] methyl ester => 3-Hydroxyglutaryl-[acp] methyl ester. 3-Ketoglutaryl-[acp] methyl ester + NADPH + H+ <=> 3-Hydroxyglutaryl-[acp] methyl ester + NADP+ (R10116, EC 1.1.1.100). Catalysed by 3-oxoacyl-[acyl-carrier protein] reductase: HRR99_04320, fabG (HRR99_04900), HRR99_15830, HRR99_16080.
Step 4: 3-Hydroxyglutaryl-[acp] methyl ester => Enoylglutaryl-[acp] methyl ester. 3-Hydroxyglutaryl-[acp] methyl ester <=> Enoylglutaryl-[acp] methyl ester + H2O (R10117, EC 4.2.1.59). Catalysed by 3-hydroxyacyl-[acyl-carrier-protein] dehydratase: HRR99_06685, fabZ (HRR99_07695).
Step 5: Enoylglutaryl-[acp] methyl ester => Glutaryl-[acp] methyl ester. Enoylglutaryl-[acp] methyl ester + NADPH + H+ <=> Glutaryl-[acp] methyl ester + NADP+ (R10118, EC 1.3.1.10). Catalysed by enoyl-[acyl-carrier protein] reductase I: fabI (HRR99_00460), fabI (HRR99_02730).
Step 6: Glutaryl-[acp] methyl ester => 3-Ketopimeloyl-[acp] methyl ester. Glutaryl-[acp] methyl ester + Malonyl-[acyl-carrier protein] <=> 3-Ketopimeloyl-[acp] methyl ester + CO2 + Acyl-carrier protein (R10119, EC 2.3.1.179, 2.3.1.41). Catalysed by 3-oxoacyl-[acyl-carrier-protein] synthase I: fabB; 3-oxoacyl-[acyl-carrier-protein] synthase II: fabF, HRR99_06690, HRR99_06695.
Step 7: 3-Ketopimeloyl-[acp] methyl ester => 3-Hydroxypimeloyl-[acp] methyl ester. 3-Ketopimeloyl-[acp] methyl ester + NADPH + H+ <=> 3-Hydroxypimeloyl-[acp] methyl ester + NADP+ (R10120, EC 1.1.1.100). Catalysed by 3-oxoacyl-[acyl-carrier protein] reductase: HRR99_04320, fabG, HRR99_15830, HRR99_16080.
Step 8: 3-Hydroxypimeloyl-[acp] methyl ester => Enoylpimeloyl-[acp] methyl ester. 3-Hydroxypimeloyl-[acp] methyl ester <=> Enoylpimeloyl-[acp] methyl ester + H2O (R10121, EC 4.2.1.59). Catalysed by 3-hydroxyacyl-[acyl-carrier-protein] dehydratase: HRR99_06685, fabZ.
Step 9: Enoylpimeloyl-[acp] methyl ester => Pimeloyl-[acyl-carrier protein] methyl ester. Enoylpimeloyl-[acp] methyl ester + NADPH + H+ <=> Pimeloyl-[acyl-carrier protein] methyl ester + NADP+ (R10122, EC 1.3.1.10). Catalysed by enoyl-[acyl-carrier protein] reductase I: fabI.
Step 10: Pimeloyl-[acyl-carrier protein] methyl ester => Pimeloyl-[acyl-carrier protein]. Reaction R09725. No gene is listed for this step.

Reaction sequence 14:
Step 1: L-Glutamine => Carbamoyl phosphate. 2 ATP + L-Glutamine + HCO3- + H2O <=> 2 ADP + Orthophosphate + L-Glutamate + Carbamoyl phosphate (R00575, EC 6.3.5.5). Catalysed by carbamoyl-phosphate synthase large subunit: carB (HRR99_10365); carbamoyl-phosphate synthase small subunit: carA (HRR99_10335).
Step 2: Carbamoyl phosphate => N-Carbamoyl-L-aspartate. Carbamoyl phosphate + L-Aspartate <=> Orthophosphate + N-Carbamoyl-L-aspartate (R01397, EC 2.1.3.2). Catalysed by aspartate carbamoyltransferase catalytic subunit: HRR99_06280.
Step 3: N-Carbamoyl-L-aspartate => (S)-Dihydroorotate. (S)-Dihydroorotate + H2O <=> N-Carbamoyl-L-aspartate (R01993, EC 3.5.2.3). Catalysed by dihydroorotase: pyrC (HRR99_01130), HRR99_06275, HRR99_16825.
Step 4: (S)-Dihydroorotate => Orotate. (S)-Dihydroorotate + Quinone <=> Orotate + Hydroquinone (R01868, EC 1.3.5.2). Catalysed by dihydroorotate dehydrogenase: HRR99_01455.
Step 5: Orotate + 5-Phospho-alpha-D-ribose 1-diphosphate => Orotidine 5'-phosphate. Orotidine 5'-phosphate + Diphosphate <=> Orotate + 5-Phospho-alpha-D-ribose 1-diphosphate (R01870, EC 2.4.2.10). Catalysed by orotate phosphoribosyltransferase: HRR99_01125.
Step 6: Orotidine 5'-phosphate => UMP. Orotidine 5'-phosphate <=> UMP + CO2 (R00965, EC 4.1.1.23). Catalysed by orotidine-5'-phosphate decarboxylase: pyrF (HRR99_00915).

Reaction sequence 15 (genes listed for only part of it):
Step 1: Chorismate <=> 4-Hydroxybenzoate. Reaction R01302. No gene is listed for this step.
Step 2: 4-Hydroxybenzoate + all-trans-Polyprenyl diphosphate => 4-Hydroxy-3-polyprenylbenzoate. all-trans-Polyprenyl diphosphate + 4-Hydroxybenzoate <=> 4-Hydroxy-3-polyprenylbenzoate + Diphosphate (R05000, EC 2.5.1.39). Catalysed by 4-hydroxybenzoate polyprenyltransferase: HRR99_02585.
Step 3: 4-Hydroxy-3-polyprenylbenzoate => 2-Polyprenylphenol. Reaction R04985. No gene is listed for this step.
Step 4: 2-Polyprenylphenol => 2-Polyprenyl-6-hydroxyphenol. Reaction R08768. No gene is listed for this step.
Step 5: 2-Polyprenyl-6-hydroxyphenol => 2-Polyprenyl-6-methoxyphenol. 2-Polyprenyl-6-hydroxyphenol + S-Adenosyl-L-methionine <=> 2-Polyprenyl-6-methoxyphenol + S-Adenosyl-L-homocysteine (R08769, EC 2.1.1.222). Catalysed by 2-polyprenyl-6-hydroxyphenyl methylase / 3-demethylubiquinone-9 3-methyltransferase: ubiG (HRR99_17195).
Step 6: 2-Polyprenyl-6-methoxyphenol => 2-Methoxy-6-all-trans-polyprenyl-1,4-benzoquinol. 2-Polyprenyl-6-methoxyphenol + Oxygen <=> 2-Methoxy-6-all-trans-polyprenyl-1,4-benzoquinol + H2O (R12658, EC 1.14.13.-). Catalysed by 2-octaprenyl-6-methoxyphenol hydroxylase: HRR99_09330, HRR99_13935.
Step 7: 2-Methoxy-6-all-trans-polyprenyl-1,4-benzoquinol => 5-Methoxy-2-methyl-3-(all-trans-polyprenyl)benzene-1,4-diol. S-Adenosyl-L-methionine + 2-Methoxy-6-all-trans-polyprenyl-1,4-benzoquinol <=> S-Adenosyl-L-homocysteine + 5-Methoxy-2-methyl-3-(all-trans-polyprenyl)benzene-1,4-diol (R09737, EC 2.1.1.201). Catalysed by demethylmenaquinone methyltransferase / 2-methoxy-6-polyprenyl-1,4-benzoquinol methylase: ubiE (HRR99_15105).
Step 8: 5-Methoxy-2-methyl-3-(all-trans-polyprenyl)benzene-1,4-diol => 3-Demethylubiquinol. 5-Methoxy-2-methyl-3-(all-trans-polyprenyl)benzene-1,4-diol + Reduced acceptor + Oxygen <=> 3-Demethylubiquinol + Acceptor + H2O (R12067, EC 1.14.99.60). Catalysed by 3-demethoxyubiquinol 3-hydroxylase: HRR99_08035.
Step 9: 3-Demethylubiquinol => Ubiquinol. S-Adenosyl-L-methionine + 3-Demethylubiquinol <=> S-Adenosyl-L-homocysteine + Ubiquinol (R12657, EC 2.1.1.64). Catalysed by 2-polyprenyl-6-hydroxyphenyl methylase / 3-demethylubiquinone-9 3-methyltransferase: ubiG.

Reaction sequence 16 (genes listed for only part of it):
Step 1: D-Erythrose 4-phosphate <=> 4-Phospho-D-erythronate. Reaction R01825. No gene is listed for this step.
Step 2: 4-Phospho-D-erythronate <=> 2-Oxo-3-hydroxy-4-phosphobutanoate. Reaction R04210. No gene is listed for this step.
Step 3: 2-Oxo-3-hydroxy-4-phosphobutanoate <=> O-Phospho-4-hydroxy-L-threonine. O-Phospho-4-hydroxy-L-threonine + 2-Oxoglutarate <=> 2-Oxo-3-hydroxy-4-phosphobutanoate + L-Glutamate (R05085, EC 2.6.1.52). Catalysed by phosphoserine aminotransferase: HRR99_11765.
Step 4: O-Phospho-4-hydroxy-L-threonine => 2-Amino-3-oxo-4-phosphonooxybutyrate. O-Phospho-4-hydroxy-L-threonine + NAD+ <=> 2-Amino-3-oxo-4-phosphonooxybutyrate + NADH + H+ (R05681, EC 1.1.1.262). Catalysed by 4-hydroxythreonine-4-phosphate dehydrogenase: pdxA (HRR99_04945).
Step 5: 2-Amino-3-oxo-4-phosphonooxybutyrate => 3-Amino-2-oxopropyl phosphate. 2-Amino-3-oxo-4-phosphonooxybutyrate <=> 3-Amino-2-oxopropyl phosphate + CO2 (R07406, EC 1.1.1.262). Catalysed by 4-hydroxythreonine-4-phosphate dehydrogenase: pdxA.
Step 6: 3-Amino-2-oxopropyl phosphate => Pyridoxine phosphate. 3-Amino-2-oxopropyl phosphate + 1-Deoxy-D-xylulose 5-phosphate <=> Pyridoxine phosphate + Orthophosphate + 2 H2O (R05838, EC 2.6.99.2). Catalysed by pyridoxine 5-phosphate synthase: HRR99_09635.
Step 7: Pyridoxine phosphate => Pyridoxal phosphate. Pyridoxine phosphate + Oxygen <=> Hydrogen peroxide + Pyridoxal phosphate (R00278, EC 1.4.3.5). Catalysed by pyridoxamine 5'-phosphate oxidase: pdxH (HRR99_02745).

Reaction sequence 17 (genes listed for only part of it):
Step 1: Sulfur-carrier protein => Adenylyl-[sulfur-carrier protein]. Reaction R07459. No gene is listed for this step.
Step 2: Adenylyl-[sulfur-carrier protein] => Thiocarboxy-[sulfur-carrier protein]. Reaction R07461. No gene is listed for this step.
Step 3: New starting compound: Glycine => Iminoglycine. Glycine + Oxygen <=> Iminoglycine + Hydrogen peroxide (R07463, EC 1.4.3.19). Catalysed by glycine oxidase: HRR99_11080, thiO (HRR99_13275).
Step 4: 1-Deoxy-D-xylulose 5-phosphate + Iminoglycine + Thiocarboxy-[sulfur-carrier protein] => 2-[(2R,5Z)-2-Carboxy-4-methylthiazol-5(2H)-ylidene]ethyl phosphate. 1-Deoxy-D-xylulose 5-phosphate + Iminoglycine + Thiocarboxy-[sulfur-carrier protein] <=> 2-[(2R,5Z)-2-Carboxy-4-methylthiazol-5(2H)-ylidene]ethyl phosphate + Sulfur-carrier protein + 2 H2O (R10247, EC 2.8.1.10). Catalysed by thiazole synthase: HRR99_13265.
Step 5: 2-[(2R,5Z)-2-Carboxy-4-methylthiazol-5(2H)-ylidene]ethyl phosphate => 2-(2-Carboxy-4-methylthiazol-5-yl)ethyl phosphate. Reaction R09977. No gene is listed for this step.
Step 6: New starting compound: Aminoimidazole ribotide => 4-Amino-2-methyl-5-(phosphooxymethyl)pyrimidine. Aminoimidazole ribotide + S-Adenosyl-L-methionine <=> 4-Amino-2-methyl-5-(phosphooxymethyl)pyrimidine + 5'-Deoxyadenosine + L-Methionine + Formate + CO (R03472, EC 4.1.99.17). Catalysed by phosphomethylpyrimidine synthase: thiC (HRR99_13280).
Step 7: 4-Amino-2-methyl-5-(phosphooxymethyl)pyrimidine => 4-Amino-5-hydroxymethyl-2-methylpyrimidine diphosphate. ATP + 4-Amino-2-methyl-5-(phosphooxymethyl)pyrimidine <=> ADP + 4-Amino-5-hydroxymethyl-2-methylpyrimidine diphosphate (R04509, EC 2.7.4.7). Catalysed by hydroxymethylpyrimidine/phosphomethylpyrimidine kinase: thiD (HRR99_21305).
Step 8: 4-Amino-5-hydroxymethyl-2-methylpyrimidine diphosphate + 2-(2-Carboxy-4-methylthiazol-5-yl)ethyl phosphate => Thiamin monophosphate. 4-Amino-5-hydroxymethyl-2-methylpyrimidine diphosphate + 2-(2-Carboxy-4-methylthiazol-5-yl)ethyl phosphate <=> Thiamin monophosphate + Diphosphate + CO2 (R10712, EC 2.5.1.3). Catalysed by thiamine-phosphate pyrophosphorylase: HRR99_12035, thiE (HRR99_21310).
Step 9: Thiamin monophosphate => Thiamin diphosphate. Reaction R00617. No gene is listed for this step.

Reaction sequence 18 (genes listed for only part of it):
Step 1: Tetrahydrofolate => 5,10-Methylenetetrahydrofolate. 5,10-Methylenetetrahydrofolate + Glycine + H2O <=> Tetrahydrofolate + L-Serine (R00945, EC 2.1.2.1). Catalysed by glycine hydroxymethyltransferase: HRR99_08865.
Step 2: 5,10-Methylenetetrahydrofolate <=> 5,10-Methenyltetrahydrofolate. 5,10-Methylenetetrahydrofolate + NADP+ <=> 5,10-Methenyltetrahydrofolate + NADPH (R01220, EC 1.5.1.5). Catalysed by methylenetetrahydrofolate dehydrogenase (NADP+) / methenyltetrahydrofolate cyclohydrolase: folD (HRR99_01955).
Step 3: 5,10-Methenyltetrahydrofolate <=> 10-Formyltetrahydrofolate. 5,10-Methenyltetrahydrofolate + H2O <=> 10-Formyltetrahydrofolate + H+ (R01655, EC 3.5.4.9). Catalysed by methylenetetrahydrofolate dehydrogenase (NADP+) / methenyltetrahydrofolate cyclohydrolase: folD.
Step 4: 10-Formyltetrahydrofolate => Tetrahydrofolate. Reaction R00943. No gene is listed for this step.

Further reactions:
- Demethylmenaquinol => Menaquinol. Demethylmenaquinol + S-Adenosyl-L-methionine <=> Menaquinol + S-Adenosyl-L-homocysteine (R09736, EC 2.1.1.163). Catalysed by demethylmenaquinone methyltransferase / 2-methoxy-6-polyprenyl-1,4-benzoquinol methylase: ubiE.
- Coproporphyrin III => Fe-coproporphyrin III. Fe-coproporphyrin III + 2 H+ <=> Coproporphyrin III + Fe2+ (R11329, EC 4.99.1.9). Catalysed by protoporphyrin/coproporphyrin ferrochelatase: HRR99_12230.
- L-Tryptophan => L-Formylkynurenine. L-Tryptophan + Oxygen <=> L-Formylkynurenine (R00678, EC 1.13.11.11). Catalysed by tryptophan 2,3-dioxygenase: HRR99_18880.
- 3-Hydroxy-L-kynurenine => 3-Hydroxyanthranilate. 3-Hydroxy-L-kynurenine + H2O <=> 3-Hydroxyanthranilate + L-Alanine (R02668, EC 3.7.1.3). Catalysed by kynureninase: kynU (HRR99_18885).
- Nicotinate D-ribonucleotide => Deamino-NAD+. ATP + Nicotinate D-ribonucleotide <=> Diphosphate + Deamino-NAD+ (R03005, EC 2.7.7.18). Catalysed by nicotinate-nucleotide adenylyltransferase: HRR99_13700.
- Deamino-NAD+ => NAD+. ATP + Deamino-NAD+ + Ammonia <=> AMP + Diphosphate + NAD+ (R00189, EC 6.3.1.5). Catalysed by NAD+ synthase: HRR99_07935.
- Glycine => 5-Aminolevulinate. Succinyl-CoA + Glycine <=> 5-Aminolevulinate + CoA + CO2 (R00830, EC 2.3.1.37). Catalysed by 5-aminolevulinate synthase: hemA (HRR99_13410).
- Sirohydrochlorin => Siroheme. Siroheme + 2 H+ <=> Fe2+ + Sirohydrochlorin (R02864, EC 4.99.1.4). Catalysed by uroporphyrin-III C-methyltransferase / precorrin-2 dehydrogenase / sirohydrochlorin ferrochelatase: cobA.
- D-Glucose 1-phosphate => UDP-glucose. UTP + D-Glucose 1-phosphate <=> Diphosphate + UDP-glucose (R00289, EC 2.7.7.9). Catalysed by UTP--glucose-1-phosphate uridylyltransferase: galU (HRR99_12085), HRR99_21065.
- UDP-glucose => UDP-glucuronate. UDP-glucose + H2O + 2 NAD+ <=> UDP-glucuronate + 2 NADH + 2 H+ (R00286, EC 1.1.1.22). Catalysed by UDPglucose 6-dehydrogenase: HRR99_13030.
- L-Gulonate => L-Gulono-1,4-lactone. L-Gulono-1,4-lactone + H2O <=> L-Gulonate (R02933, EC 3.1.1.17). Catalysed by gluconolactonase: HRR99_16475.
- Thiamin monophosphate => Thiamine. Thiamin monophosphate + H2O <=> Thiamine + Orthophosphate (R02135, EC 3.1.3.1). Catalysed by alkaline phosphatase: HRR99_14950.
- Thiamine => Thiamin diphosphate. ATP + Thiamine <=> AMP + Thiamin diphosphate (R00619, EC 2.7.6.2). Catalysed by thiamine pyrophosphokinase: HRR99_13800.
- L-Valine <=> 3-Methyl-2-oxobutanoic acid. L-Valine + 2-Oxoglutarate <=> 3-Methyl-2-oxobutanoic acid + L-Glutamate (R01214, EC 2.6.1.42). Catalysed by branched-chain amino acid aminotransferase: HRR99_03670.
- Chorismate => 4-Amino-4-deoxychorismate. Chorismate + L-Glutamine <=> 4-Amino-4-deoxychorismate + L-Glutamate (R01716, EC 2.6.1.85). Catalysed by para-aminobenzoate synthetase component I: HRR99_06665.
- 4-Amino-4-deoxychorismate => 4-Aminobenzoate. 4-Amino-4-deoxychorismate <=> 4-Aminobenzoate + Pyruvate (R05553, EC 4.1.3.38). Catalysed by 4-amino-4-deoxychorismate lyase: HRR99_12200.
- Phylloquinone => Phylloquinol. Phylloquinone + NADH + H+ <=> Phylloquinol + NAD+ (R03816, EC 1.6.5.2). Catalysed by NAD(P)H dehydrogenase (quinone): HRR99_08985.
- Heme => Heme O. Heme + H2O + trans,trans-Farnesyl diphosphate <=> Heme O + Diphosphate (R07411, EC 2.5.1.141). Catalysed by heme o synthase: HRR99_02785.
- Heme O => Heme A. Heme O + H2O + 2 Acceptor <=> Heme A + 2 Reduced acceptor (R07412, EC 1.17.99.9). Catalysed by heme a synthase: HRR99_05915.
- GTP => 7,8-Dihydroneopterin 3'-triphosphate. GTP + H2O <=> 7,8-Dihydroneopterin 3'-triphosphate + Formate (R00424, EC 3.5.4.16). Catalysed by GTP cyclohydrolase IA: folE.
- 7,8-Dihydroneopterin 3'-triphosphate => 6-Pyruvoyltetrahydropterin. 7,8-Dihydroneopterin 3'-triphosphate <=> 6-Pyruvoyltetrahydropterin + Triphosphate (R04286, EC 4.2.3.12). Catalysed by 6-pyruvoyltetrahydropterin/6-carboxytetrahydropterin synthase: queD (HRR99_17785).
- 4-Methyl-5-(2-phosphooxyethyl)thiazole + 4-Amino-5-hydroxymethyl-2-methylpyrimidine diphosphate => Thiamin monophosphate. 4-Amino-5-hydroxymethyl-2-methylpyrimidine diphosphate + 4-Methyl-5-(2-phosphooxyethyl)thiazole <=> Diphosphate + Thiamin monophosphate (R03223, EC 2.5.1.3). Catalysed by thiamine-phosphate pyrophosphorylase: HRR99_12035, thiE.
- Menaquinone => Menaquinol. Menaquinone + H+ + NADH <=> Menaquinol + NAD+ (R02964, EC 1.6.5.2). Catalysed by NAD(P)H dehydrogenase (quinone): HRR99_08985.
- NAD+ => NADP+. ATP + NAD+ <=> ADP + NADP+ (R00104, EC 2.7.1.23). Catalysed by NAD+ kinase: HRR99_08000.
- Dihydrofolate <=> Folate. Dihydrofolate + NAD+ <=> Folate + NADH + H+ (R02235, EC 1.5.1.3). Catalysed by dihydrofolate reductase: HRR99_09755.
- Folate => Tetrahydrofolate. Tetrahydrofolate + 2 NAD+ <=> Folate + 2 NADH + 2 H+ (R00937, EC 1.5.1.3). Catalysed by dihydrofolate reductase: HRR99_09755.
- Tetrahydrofolate <=> THF-L-glutamate. ATP + Tetrahydrofolate + L-Glutamate <=> ADP + Orthophosphate + THF-L-glutamate (R00942, EC 6.3.2.17). Catalysed by dihydrofolate synthase / folylpolyglutamate synthase: HRR99_14555.
- Folate => Tetrahydrofolate. Tetrahydrofolate + 2 NADP+ <=> Folate + 2 NADPH + 2 H+ (R00940, EC 1.5.1.3). Catalysed by dihydrofolate reductase: HRR99_09755.
- Dihydrofolate <=> Folate. Dihydrofolate + NADP+ <=> Folate + NADPH + H+ (R02236, EC 1.5.1.3). Catalysed by dihydrofolate reductase: HRR99_09755.
- UDP-glucuronate <=> UDP-D-galacturonate (R01385, EC 5.1.3.6). Catalysed by UDP-glucuronate 4-epimerase: HRR99_13035.
- 4-Amino-5-hydroxymethyl-2-methylpyrimidine => 4-Amino-2-methyl-5-(phosphooxymethyl)pyrimidine. ATP + 4-Amino-5-hydroxymethyl-2-methylpyrimidine <=> ADP + 4-Amino-2-methyl-5-(phosphooxymethyl)pyrimidine (R03471, EC 2.7.1.49). Catalysed by hydroxymethylpyrimidine/phosphomethylpyrimidine kinase: thiD.
- 5-(2-Hydroxyethyl)-4-methylthiazole => 4-Methyl-5-(2-phosphooxyethyl)thiazole. ATP + 5-(2-Hydroxyethyl)-4-methylthiazole <=> ADP + 4-Methyl-5-(2-phosphooxyethyl)thiazole (R04448, EC 2.7.1.50). Catalysed by hydroxyethylthiazole kinase: HRR99_21315.
- Enzyme N6-(dihydrolipoyl)lysine <=> Enzyme N6-(lipoyl)lysine. Enzyme N6-(dihydrolipoyl)lysine + NAD+ <=> Enzyme N6-(lipoyl)lysine + NADH + H+ (R07618, EC 1.8.1.4). Catalysed by dihydrolipoyl dehydrogenase: lpdA (HRR99_07590), HRR99_13515.
- Pyridoxal <=> Pyridoxal phosphate. ATP + Pyridoxal <=> ADP + Pyridoxal phosphate (R00174, EC 2.7.1.35). Catalysed by pyridoxine kinase: pdxY (HRR99_17645).
- L-Methionine => S-Adenosyl-L-methionine. Orthophosphate + Diphosphate + S-Adenosyl-L-methionine <=> ATP + L-Methionine + H2O (R00177, EC 2.5.1.6). Catalysed by S-adenosylmethionine synthetase: HRR99_00210.
- Nicotinamide => Nicotinate. Nicotinamide + H2O <=> Nicotinate + Ammonia (R01268, EC 3.5.1.19). Catalysed by nicotinamidase/pyrazinamidase: pncA (HRR99_09830).
- Nicotinate => Nicotinate D-ribonucleotide. Nicotinate D-ribonucleotide + Diphosphate + ADP + Orthophosphate <=> Nicotinate + 5-Phospho-alpha-D-ribose 1-diphosphate + ATP + H2O + H+ (R01724, EC 6.3.4.21). Catalysed by nicotinate phosphoribosyltransferase: pncB (HRR99_00605).
- Cob(I)alamin => Cobamide coenzyme. ATP + Cob(I)alamin <=> Triphosphate + Cobamide coenzyme (R01492, EC 2.5.1.17). Catalysed by cob(I)alamin adenosyltransferase: HRR99_18805; cob(I)alamin adenosyltransferase: cobO.
- Pyridoxine <=> Pyridoxine phosphate. ATP + Pyridoxine <=> ADP + Pyridoxine phosphate (R01909, EC 2.7.1.35). Catalysed by pyridoxine kinase: pdxY.
- L-Cysteine => [Enzyme]-S-sulfanylcysteine. [Enzyme]-cysteine + L-Cysteine <=> [Enzyme]-S-sulfanylcysteine + L-Alanine (R07460, EC 2.8.1.7). Catalysed by cysteine desulfurase: HRR99_09620.
- Reduced FMN => Dimethylbenzimidazole. Reduced FMN + Oxygen <=> Dimethylbenzimidazole + D-Erythrose 4-phosphate + H2O (R09083, EC 1.13.11.79). Catalysed by 5,6-dimethylbenzimidazole synthase: bluB (HRR99_08145).
- 7,8-Dihydrobiopterin => Tetrahydrobiopterin. Tetrahydrobiopterin + NADP+ <=> 7,8-Dihydrobiopterin + NADPH + H+ (R11765, EC 1.5.1.3). Catalysed by dihydrofolate reductase: HRR99_09755.
- THF-polyglutamate <=> THF-polyglutamate. ATP + THF-polyglutamate(n) + L-Glutamate <=> ADP + Orthophosphate + THF-polyglutamate(n+1) (R04241, EC 6.3.2.17). Catalysed by dihydrofolate synthase / folylpolyglutamate synthase: HRR99_14555.

This pathway is Biosynthesis of cofactors - Agrobacterium vaccinii.
KEGG pathway avq01240

Modules complete in this genome:
- Tetrahydrofolate biosynthesis, GTP => THF (M00126)
- Adenine ribonucleotide biosynthesis, IMP => ADP,ATP (M00049)
- Pyrimidine ribonucleotide biosynthesis, UMP => UDP/UTP,CDP/CTP (M00052)
- Glutathione biosynthesis, glutamate => glutathione (M00118)
- Coenzyme A biosynthesis, pantothenate => CoA (M00120)
- Lipoic acid biosynthesis, plants and bacteria, octanoyl-ACP => dihydrolipoyl-E2/H (M00881)
- Molybdenum cofactor biosynthesis, GTP => molybdenum cofactor (M00880)
